A KEGG organism pathway
Organism: Actinoplanes sp. NBRC 14428 (Prokaryotes > Bacteria > Actinomycetota > Actinoplanes)
The steps and any description are KEGG's general ones. This genome's genes are matched to them by orthology.

Genes
* Asp14428_10650: hypothetical protein [K16648; EC 2.4.2.-]

This pathway is Arabinogalactan biosynthesis - Mycobacterium - Actinoplanes sp. NBRC 14428.
KEGG pathway actr00572
Class: Metabolism > Glycan biosynthesis and metabolism

Just like lipoarabinomannan (map00571), arabinogalactan (AG) is a major heteropolysaccharide found on the mycobacterium cell wall. AG consists of a linear galactan chain of galactofuranosyl (Galf) residues covalently connected to peptidoglycan (PG), with branches of three similar arabinan chains comprising arabinofuranosyl (Araf) residues. The non-reducing ends of arabinans are often covalently attached to the long fatty acids of mycolic acids. Thus, the covalently linked network of PG and mycolylated AG, termed the mycolyl-arabinogalactan-peptidoglycan (mAGP) complex, forms an exceptionally robust cell wall and provides a permeability barrier to antibiotics.
